peptidoglycan biosynthesis IV (Enterococcus faecium) in an organism or community that the file does not name
Subsystem of output_orthofinder_from_IAI1 (PaulineGHG/aucomana), a genome-scale metabolic model of an organism or community that the file does not name. It holds 4 reactions and 4 genes.

reaction | equation | compartment | EC | gene rule | PMID
fused glycosyl transferase; transpeptidase | 2 ditrans,octacis-undecaprenyldiphospho-N-acetyl-(N-acetylglucosaminyl)muramoyl-L-alanyl-γ-D-isoglutaminyl-N-(β-D-asparaginyl)-L-lysyl-D-alanyl-D-alanine → H+ + a peptidoglycan dimer (E. faeciums) + di-trans,octa-cis-undecaprenyl diphosphate | cytosol | - | (UTI89_C0164) or (UTI89_C3644) | -
phospho-N-acetylmuramoyl-pentapeptide transferase | UDP-N-acetyl-α-D-muramoyl-L-alanyl-γ-D-glutamyl-L-lysyl-D-alanyl-D-alanine + di-trans,octa-cis-undecaprenyl phosphate ⇌ undecaprenyl-diphospho-N-acetylmuramoyl-L-alanyl-γ-D-glutamyl-L-lysyl- D-alanyl-D-alanine + UMP | cytosol | - | UTI89_C0096 | -
N-acetylglucosaminyl transferase | undecaprenyl-diphospho-N-acetylmuramoyl-L-alanyl-γ-D-glutamyl-L-lysyl- D-alanyl-D-alanine + UDP-N-acetyl-α-D-glucosamine → H+ + ditrans,octacis-undecaprenyldiphospho-N-acetyl-(N-acetyl-β-D-glucosaminyl)muramoyl-L-alanyl-γ-D-glutamyl-L-lysyl-D-alanyl-D-alanine + UDP | cytosol | - | UTI89_C0099 | -
fused glycosyl transferase; transpeptidase | a peptidoglycan with (L-alanyl-γ-D-glutamyl-L-lysyl-D-alanyl-D-alanine) pentapeptide + ditrans,octacis-undecaprenyldiphospho-N-acetyl-(N-acetyl-β-D-glucosaminyl)muramoyl-L-alanyl-γ-D-glutamyl-L-lysyl-D-alanyl-D-alanine → di-trans,octa-cis-undecaprenyl diphosphate + a peptidoglycan with (L-alanyl-γ-D-glutamyl-L-lysyl-D-alanyl-D-alanine) pentapeptide | cytosol | - | (UTI89_C0164) or (UTI89_C3644) | -

Genes: UTI89_C0164, UTI89_C3644, UTI89_C0096, UTI89_C0099